Pathway: Sulfur metabolism - Chryseobacterium sp. JV274
KEGG pathway chrj00920
Organism: Chryseobacterium sp. JV274 (Prokaryotes > Bacteria > Bacteroidota > Chryseobacterium)
Derived from the reference map by orthology, which does not show that the pathway is active here.
Class: Metabolism > Energy metabolism

[Cysteine biosynthesis, serine => cysteine (module M00021, complete in this genome)]
Step 1: L-Serine => O-Acetyl-L-serine. L-Serine + Acetyl-CoA <=> O-Acetyl-L-serine + CoA (R00586, EC 2.3.1.30). Catalysed by serine O-acetyltransferase: CHRYMOREF3P_0530, CHRYMOREF3P_3220.
Step 2: O-Acetyl-L-serine + Hydrogen sulfide => L-Cysteine. O-Acetyl-L-serine + Hydrogen sulfide <=> L-Cysteine + Acetate (R00897, EC 2.5.1.47). Catalysed by cysteine synthase: cysK (CHRYMOREF3P_0531).

[Assimilatory sulfate reduction, sulfate => H2S (module M00176, partly present)]
Step 1: Sulfate <=> Adenylyl sulfate. ATP + Sulfate <=> Diphosphate + Adenylyl sulfate (R00529, EC 2.7.7.4). Catalysed by sulfate adenylyltransferase subunit 1: cysN (CHRYMOREF3P_0529); sulfate adenylyltransferase subunit 2: cysD (CHRYMOREF3P_0528).
Step 2: Adenylyl sulfate => 3'-Phosphoadenylyl sulfate. Reaction R00509. No gene is listed for this step.
Step 3: 3'-Phosphoadenylyl sulfate => Sulfite. Thioredoxin + 3'-Phosphoadenylyl sulfate <=> Thioredoxin disulfide + Sulfite + Adenosine 3',5'-bisphosphate (R02021, EC 1.8.4.8). Catalysed by phosphoadenosine phosphosulfate reductase: CHRYMOREF3P_0527.
Step 4: Sulfite <=> Hydrogen sulfide. Hydrogen sulfide + 3 NADP+ + 3 H2O <=> Sulfite + 3 NADPH + 3 H+ (R00858, EC 1.8.1.2). Catalysed by sulfite reductase (NADPH) flavoprotein alpha-component: CHRYMOREF3P_0533; sulfite reductase (NADPH) hemoprotein beta-component: cysI (CHRYMOREF3P_0534).

[Further reactions]
Thiosulfate => Tetrathionate. 2 Thiosulfate + Decylubiquinone <=> Tetrathionate + Decylubiquinol (R07177, EC 1.8.5.2). Catalysed by thiosulfate dehydrogenase (quinone): CHRYMOREF3P_1482.
3'-Phosphoadenylyl sulfate => Adenylyl sulfate. 3'-Phosphoadenylyl sulfate + H2O <=> Adenylyl sulfate + Orthophosphate (R00508, EC 3.1.3.7). Catalysed by bifunctional oligoribonuclease and PAP phosphatase NrnA: CHRYMOREF3P_2429.
O-Succinyl-L-homoserine + Hydrogen sulfide => Succinate + L-Homocysteine. O-Succinyl-L-homoserine + Hydrogen sulfide <=> L-Homocysteine + Succinate (R01288, EC 2.5.1.-). Catalysed by O-succinylhomoserine sulfhydrylase: metZ (CHRYMOREF3P_3428).
Thiosulfate => Sulfite. Thiosulfate + Cyanide ion <=> Sulfite + Thiocyanate (R01931, EC 2.8.1.1). Catalysed by thiosulfate/3-mercaptopyruvate sulfurtransferase: CHRYMOREF3P_2975; thiosulfate sulfurtransferase: CHRYMOREF3P_2722, CHRYMOREF3P_4112.
L-Homoserine => O-Succinyl-L-homoserine. Succinyl-CoA + L-Homoserine <=> CoA + O-Succinyl-L-homoserine (R01777, EC 2.3.1.46). Catalysed by homoserine O-acetyltransferase/O-succinyltransferase: CHRYMOREF3P_3426.

[Modules complete in this genome]
Cysteine biosynthesis, serine => cysteine (M00021)
